guanosine deoxyribonucleotides de novo biosynthesis I in an organism or community that the file does not name
Subsystem of GCA_002925905.1 (dienerlab/2026_strain_course), a genome-scale metabolic model of an organism or community that the file does not name. It holds 17 reactions and 6 genes.

- ATP + 2'-Deoxy-5-hydroxymethylcytidine-5'-diphosphate <=> ADP + 2'-Deoxy-5-hydroxymethylcytidine-5'-triphosphate in the cytosol. ATP:2'-deoxy-5-hydroxymethylcytidine-5'-diphosphate phosphotransferase (EC 2.7.4.6), encoded by PRDB01000010_1_153 or PRDB01000014_1_64.
- ATP + UDP <=> ADP + UTP in the cytosol. ATP:UDP phosphotransferase (EC 2.7.4.6), encoded by PRDB01000010_1_153 or PRDB01000014_1_64.
- ATP + GDP <=> ADP + GTP in the cytosol. ATP:GDP phosphotransferase (EC 2.7.4.6), encoded by PRDB01000010_1_153 or PRDB01000014_1_64.
- ATP + NDP <=> ADP + NTP in the cytosol. ATP:nucleoside-diphosphate phosphotransferase (EC 2.7.4.6), encoded by PRDB01000010_1_153 or PRDB01000014_1_64.
- ATP + CDP <=> ADP + CTP in the cytosol. ATP:CDP phosphotransferase (EC 2.7.4.6), encoded by PRDB01000010_1_153 or PRDB01000014_1_64.
- ATP + IDP <=> ADP + ITP in the cytosol. ATP:IDP phosphotransferase (EC 2.7.4.6), encoded by PRDB01000010_1_153 or PRDB01000014_1_64.
- ATP + dTDP <=> ADP + TTP in the cytosol. ATP:dTDP phosphotransferase (EC 2.7.4.6), encoded by PRDB01000010_1_153 or PRDB01000014_1_64.
- ATP + dIDP <=> ADP + dITP in the cytosol. ATP:dIDP phosphotransferase (EC 2.7.4.6), encoded by PRDB01000010_1_153 or PRDB01000014_1_64.
- ATP + dADP <=> ADP + dATP in the cytosol. ATP:dADP phosphotransferase (EC 2.7.4.6), encoded by PRDB01000010_1_153 or PRDB01000014_1_64.
- ATP + dGDP <=> ADP + dGTP in the cytosol. ATP:dGDP phosphotransferase (EC 2.7.4.6), encoded by PRDB01000010_1_153 or PRDB01000014_1_64.
- ATP + dCDP <=> ADP + dCTP in the cytosol. ATP:dCDP phosphotransferase (EC 2.7.4.6), encoded by PRDB01000010_1_153 or PRDB01000014_1_64.
- ATP + dUDP <=> ADP + dUTP in the cytosol. ATP:dUDP phosphotransferase (EC 2.7.4.6), encoded by PRDB01000010_1_153 or PRDB01000014_1_64.
- ADP + trdrd => H2O + dADP + trdox in the cytosol. 2'-Deoxyadenosine 5'-diphosphate:oxidized-thioredoxin 2'-oxidoreductase (EC 1.17.4.1), encoded by (PRDB01000005_1_54 or PRDB01000009_1_139) and (PRDB01000005_1_55 or PRDB01000009_1_140).
- H2O + trdox + 2'-Deoxyribonucleoside diphosphate <=> trdrd + Ribonucleoside diphosphate in the cytosol. 2'-Deoxyribonucleoside diphosphate:oxidized-thioredoxin 2'-oxidoreductase (EC 1.17.4.1), encoded by (PRDB01000005_1_54 or PRDB01000009_1_139) and (PRDB01000005_1_55 or PRDB01000009_1_140).
- GDP + trdrd => H2O + dGDP + trdox in the cytosol. 2'-Deoxyguanosine 5'-diphosphate:oxidized-thioredoxin 2'-oxidoreductase (EC 1.17.4.1), encoded by (PRDB01000005_1_54 or PRDB01000009_1_139) and (PRDB01000005_1_55 or PRDB01000009_1_140).
- UDP + trdrd => H2O + dUDP + trdox in the cytosol. 2'-Deoxyuridine 5'-diphosphate:oxidized-thioredoxin 2'-oxidoreductase (EC 1.17.4.1), encoded by (PRDB01000005_1_54 or PRDB01000009_1_139) and (PRDB01000005_1_55 or PRDB01000009_1_140).
- CDP + trdrd => H2O + dCDP + trdox in the cytosol. 2'-Deoxycytidine diphosphate:oxidized-thioredoxin 2'-oxidoreductase (EC 1.17.4.1), encoded by (PRDB01000005_1_54 or PRDB01000009_1_139) and (PRDB01000005_1_55 or PRDB01000009_1_140).

Genes: PRDB01000010_1_153, PRDB01000014_1_64, PRDB01000005_1_54, PRDB01000009_1_139, PRDB01000005_1_55, PRDB01000009_1_140